# Metabolic pathways - Pieris brassicae (large cabbage white) (part 6 of 9)
KEGG pathway pbx01100
Organism: Pieris brassicae (large cabbage white) (Eukaryotes > Animals > Insects > Lepidoptera)
Derived from the reference map by orthology, which does not show that the pathway is active here.

Further reactions
- L-Glutamate <=> (S)-1-Pyrroline-5-carboxylate. (S)-1-Pyrroline-5-carboxylate + NAD+ + 2 H2O <=> L-Glutamate + NADH + H+ (R00707, EC 1.2.1.88). Catalysed by 1-pyrroline-5-carboxylate dehydrogenase: P5CDh1.
- 2-Oxoglutarate <=> L-Glutamate. L-Glutamate + NAD+ + H2O <=> 2-Oxoglutarate + Ammonia + NADH + H+ (R00243, EC 1.4.1.3). Catalysed by glutamate dehydrogenase (NAD(P)+): 123711853, Gdh.
- Glycine + 2-Oxoglutarate <=> Glyoxylate + L-Glutamate. Glycine + H2O + Oxygen <=> Glyoxylate + Ammonia + Hydrogen peroxide (R00366, EC 1.4.3.3). Catalysed by D-amino-acid oxidase: Daao2 (123706871).
- Glyoxylate <=> Glycolate. Glycolate + NADP+ <=> Glyoxylate + NADPH + H+ (R00465, EC 1.1.1.79). Catalysed by glyoxylate/hydroxypyruvate reductase: 123712859.
- (4R)-4-Hydroxy-2-oxoglutarate <=> L-erythro-4-Hydroxyglutamate. L-erythro-4-Hydroxyglutamate + 2-Oxoglutarate <=> (4R)-4-Hydroxy-2-oxoglutarate + L-Glutamate (R05052, EC 2.6.1.1). Catalysed by aspartate aminotransferase, cytoplasmic: Got1; aspartate aminotransferase, mitochondrial: Got2.
- L-erythro-4-Hydroxyglutamate <=> L-1-Pyrroline-3-hydroxy-5-carboxylate. L-1-Pyrroline-3-hydroxy-5-carboxylate + NAD+ + 2 H2O <=> L-erythro-4-Hydroxyglutamate + NADH + H+ (R04444, EC 1.2.1.88). Catalysed by 1-pyrroline-5-carboxylate dehydrogenase: P5CDh1.
- L-erythro-4-Hydroxyglutamate <=> L-1-Pyrroline-3-hydroxy-5-carboxylate. L-1-Pyrroline-3-hydroxy-5-carboxylate + NADP+ + 2 H2O <=> L-erythro-4-Hydroxyglutamate + NADPH + H+ (R04445, EC 1.2.1.88). Catalysed by 1-pyrroline-5-carboxylate dehydrogenase: P5CDh1.
- L-erythro-4-Hydroxyglutamate <=> L-4-Hydroxyglutamate semialdehyde. L-erythro-4-Hydroxyglutamate + NADH + H+ <=> L-4-Hydroxyglutamate semialdehyde + NAD+ + H2O (R05051, EC 1.2.1.88). Catalysed by 1-pyrroline-5-carboxylate dehydrogenase: P5CDh1.
- L-Serine + Glyoxylate <=> Glycine + Hydroxypyruvate. L-Serine + Pyruvate <=> Hydroxypyruvate + L-Alanine (R00585, EC 2.6.1.51). Catalysed by alanine-glyoxylate transaminase / serine-glyoxylate transaminase / serine-pyruvate transaminase: Agxt.
- Pyridoxine <=> Pyridoxine phosphate. ATP + Pyridoxine <=> ADP + Pyridoxine phosphate (R01909, EC 2.7.1.35). Catalysed by pyridoxine kinase: Pdxk (123709896).
- Hydroxypyruvate <=> 2-Hydroxy-3-oxopropanoate (R01394, EC 5.3.1.22). Catalysed by hydroxypyruvate isomerase: Gip (123710142).
- Glycine <=> L-2-Amino-3-oxobutanoic acid. Acetyl-CoA + Glycine <=> CoA + L-2-Amino-3-oxobutanoic acid (R00371, EC 2.3.1.29). Catalysed by glycine C-acetyltransferase: Gcat (123713418).
- Glycine <=> L-Threonine. L-Threonine <=> Glycine + Acetaldehyde (R00751, EC 4.1.2.48). Catalysed by threonine aldolase: 123712648.
- L-Threonine <=> L-2-Amino-3-oxobutanoic acid. L-Threonine + NAD+ <=> L-2-Amino-3-oxobutanoic acid + NADH + H+ (R01465, EC 1.1.1.103). Catalysed by threonine 3-dehydrogenase: Tdh (123708032).
- D-Aspartate <=> Oxaloacetate. D-Aspartate + H2O + Oxygen <=> Oxaloacetate + Ammonia + Hydrogen peroxide (R00359, EC 1.4.3.1). Catalysed by D-aspartate oxidase: Daao1 (123711869).
- Acetate <=> Acetyl adenylate. ATP + Acetate <=> Diphosphate + Acetyl adenylate (R00316, EC 6.2.1.1). Catalysed by acetyl-CoA synthetase: AcCoAS.
- Acetyl adenylate <=> Acetyl-CoA. Acetyl adenylate + CoA <=> AMP + Acetyl-CoA (R00236, EC 6.2.1.1). Catalysed by acetyl-CoA synthetase: AcCoAS.
- Acetaldehyde <=> Acetate. Acetaldehyde + NAD+ + H2O <=> Acetate + NADH + H+ (R00710, EC 1.2.1.3). Catalysed by aldehyde dehydrogenase (NAD+): 123706984, 123707289, 123717174, 123717275, 123717276; aldehyde dehydrogenase family 7 member A1: Aldh7A1.
- Acetaldehyde <=> Acetate. Acetaldehyde + NADP+ + H2O <=> Acetate + NADPH + H+ (R00711, EC 1.2.1.5). Catalysed by aldehyde dehydrogenase (NAD(P)+): Aldh-III.
- Acetyl phosphate <=> Acetate. Acetyl phosphate + H2O <=> Acetate + Orthophosphate (R00317, EC 3.6.1.7). Catalysed by acylphosphatase: 123708427, 123709367, 123720896.
- Pyruvate <=> Acetyl-CoA. Pyruvate + CoA + NAD+ <=> Acetyl-CoA + CO2 + NADH + H+ (R00209, EC 1.2.1.104). Catalysed by pyruvate dehydrogenase E1 component subunit alpha: L(b002) (123711223); pyruvate dehydrogenase E1 component subunit beta: Pdhb (123712370); dihydrolipoyl dehydrogenase: DLDH; pyruvate dehydrogenase E2 component (dihydrolipoyllysine-residue acetyltransferase): muc (123708517).
- Pyruvate <=> (S)-Lactate. (S)-Lactate + NAD+ <=> Pyruvate + NADH + H+ (R00703, EC 1.1.1.27). Catalysed by L-lactate dehydrogenase: Ldh (123718829).
- Pyruvate <=> L-Cysteine. L-Cysteine + H2O <=> Hydrogen sulfide + Pyruvate + Ammonia (R00782, EC 4.4.1.1, 4.4.1.13). Catalysed by kynurenine---oxoglutarate transaminase / cysteine-S-conjugate beta-lyase / glutamine---phenylpyruvate transaminase: Kyat; cystathionine gamma-lyase: Cth.
- L-Cystine <=> Thiocysteine. L-Cystine + H2O <=> Pyruvate + Ammonia + Thiocysteine (R02408, EC 4.4.1.1, 4.4.1.13). Catalysed by kynurenine---oxoglutarate transaminase / cysteine-S-conjugate beta-lyase / glutamine---phenylpyruvate transaminase: Kyat; cystathionine gamma-lyase: Cth.
- L-Cysteate <=> 3-Sulfopyruvate. L-Cysteate + 2-Oxoglutarate <=> 3-Sulfopyruvate + L-Glutamate (R02433, EC 2.6.1.1). Catalysed by aspartate aminotransferase, cytoplasmic: Got1; aspartate aminotransferase, mitochondrial: Got2.
- 3-Sulfinylpyruvate <=> 3-Sulfino-L-alanine. 3-Sulfino-L-alanine + 2-Oxoglutarate <=> 3-Sulfinylpyruvate + L-Glutamate (R02619, EC 2.6.1.1). Catalysed by aspartate aminotransferase, cytoplasmic: Got1; aspartate aminotransferase, mitochondrial: Got2.
- 3-Sulfino-L-alanine <=> L-Cysteine. L-Cysteine + Oxygen <=> 3-Sulfino-L-alanine (R00893, EC 1.13.11.20). Catalysed by cysteine dioxygenase: 123718802.
- L-Cysteine + [Enzyme]-cysteine <=> [Enzyme]-S-sulfanylcysteine. [Enzyme]-cysteine + L-Cysteine <=> [Enzyme]-S-sulfanylcysteine + L-Alanine (R07460, EC 2.8.1.7). Catalysed by cysteine desulfurase: Nfs1 (123711954).
- 3-Sulfino-L-alanine <=> Hypotaurine. 3-Sulfino-L-alanine <=> Hypotaurine + CO2 (R02466, EC 4.1.1.15, 4.1.1.29). Catalysed by glutamate decarboxylase: Gad1; sulfinoalanine decarboxylase / aspartate 1-decarboxylase: 123709425, black.
- Taurine <=> L-Cysteate. L-Cysteate <=> Taurine + CO2 (R01682, EC 4.1.1.15, 4.1.1.29). Catalysed by glutamate decarboxylase: Gad1; sulfinoalanine decarboxylase / aspartate 1-decarboxylase: 123709425, black.
- Mercaptopyruvate <=> L-Cysteine. L-Cysteine + 2-Oxoglutarate <=> Mercaptopyruvate + Glutamate (R00896, EC 2.6.1.1). Catalysed by aspartate aminotransferase, cytoplasmic: Got1; aspartate aminotransferase, mitochondrial: Got2.
- Phosphoenolpyruvate <=> Pyruvate. Nucleoside triphosphate + Pyruvate <=> NDP + Phosphoenolpyruvate (R02320, EC 2.7.1.40). Catalysed by pyruvate kinase: 123707666, 123711433.
- 2-Oxoglutarate <=> Succinyl-CoA. 2-Oxoglutarate + CoA + NAD+ <=> Succinyl-CoA + CO2 + NADH + H+ (R08549, EC 1.2.1.105). Catalysed by 2-oxoglutarate dehydrogenase E1 component: Nc73EF, 123708834; dihydrolipoyl dehydrogenase: DLDH; 2-oxoglutarate dehydrogenase E2 component (dihydrolipoamide succinyltransferase): 123716205, 123718061.
- D-Glutamate <=> D-Glutamine. D-Glutamine + H2O <=> D-Glutamate + Ammonia (R01579, EC 3.5.1.2). Catalysed by glutaminase: GLS.
- Desmosterol <=> Cholesterol. Cholesterol + NADP+ <=> Desmosterol + H+ + NADPH (R01457, EC 1.3.1.72). Catalysed by Delta24-sterol reductase: 123711383, 123715458.
- 7-Dehydrodesmosterol <=> 7-Dehydrocholesterol. 7-Dehydrodesmosterol + NADPH + H+ <=> 7-Dehydrocholesterol + NADP+ (R07507, EC 1.3.1.72). Catalysed by Delta24-sterol reductase: 123711383, 123715458.
- Lathosterol <=> 5alpha-Cholesta-7,24-dien-3beta-ol. Lathosterol + NADP+ <=> 5alpha-Cholesta-7,24-dien-3beta-ol + NADPH + H+ (R05703, EC 1.3.1.72). Catalysed by Delta24-sterol reductase: 123711383, 123715458.
- 2-Methylpropanoyl-CoA <=> 2-Methylprop-2-enoyl-CoA. 2-Methylpropanoyl-CoA + Acceptor <=> 2-Methylprop-2-enoyl-CoA + Reduced acceptor (R02661, EC 1.3.8.1, 1.3.8.5, 1.3.8.7). Catalysed by butyryl-CoA dehydrogenase: Arc42; acyl-CoA dehydrogenase: Mcad; short-chain 2-methylacyl-CoA dehydrogenase: Acade.
- 2-Methylprop-2-enoyl-CoA <=> (S)-3-Hydroxyisobutyryl-CoA. 2-Methylprop-2-enoyl-CoA + H2O <=> (S)-3-Hydroxyisobutyryl-CoA (R04224, EC 4.2.1.17). Catalysed by enoyl-CoA hydratase: Echs1; enoyl-CoA hydratase / long-chain 3-hydroxyacyl-CoA dehydrogenase: Mtpalpha.
- (S)-3-Hydroxyisobutyryl-CoA <=> (S)-3-Hydroxyisobutyrate. (S)-3-Hydroxyisobutyryl-CoA + H2O <=> CoA + (S)-3-Hydroxyisobutyrate (R05064, EC 3.1.2.4). Catalysed by 3-hydroxyisobutyryl-CoA hydrolase: Hibch.
- (S)-3-Hydroxyisobutyrate <=> (S)-Methylmalonate semialdehyde. (S)-3-Hydroxyisobutyrate + NAD+ <=> (S)-Methylmalonate semialdehyde + NADH + H+ (R05066, EC 1.1.1.31). Catalysed by 3-hydroxyisobutyrate/3-hydroxypropionate dehydrogenase: hibadh.
- (S)-Methylmalonate semialdehyde <=> Propanoyl-CoA. (S)-Methylmalonate semialdehyde + CoA + NAD+ <=> Propanoyl-CoA + CO2 + NADH + H+ (R00935, EC 1.2.1.27). Catalysed by malonate-semialdehyde dehydrogenase (acetylating) / methylmalonate-semialdehyde dehydrogenase: 123707328.
- (S)-Methylmalonate semialdehyde <=> Methylmalonate. (S)-Methylmalonate semialdehyde + NAD+ + H2O <=> Methylmalonate + NADH + H+ (R03869, EC 1.2.1.3). Catalysed by aldehyde dehydrogenase (NAD+): 123706984, 123707289, 123717174, 123717275, 123717276; aldehyde dehydrogenase family 7 member A1: Aldh7A1.
- (S)-Methylmalonate semialdehyde <=> L-3-Aminoisobutanoate. L-3-Aminoisobutanoate + 2-Oxoglutarate <=> (S)-Methylmalonate semialdehyde + L-Glutamate (R04188, EC 2.6.1.22). Catalysed by 4-aminobutyrate aminotransferase / (S)-3-amino-2-methylpropionate transaminase: Gabat.
- 2-Methylpropanoyl-CoA <=> [Dihydrolipoyllysine-residue (2-methylpropanoyl)transferase] S-(2-methylpropanoyl)dihydrolipoyllysine. 2-Methylpropanoyl-CoA + Enzyme N6-(dihydrolipoyl)lysine <=> CoA + [Dihydrolipoyllysine-residue (2-methylpropanoyl)transferase] S-(2-methylpropanoyl)dihydrolipoyllysine (R02662, EC 2.3.1.168). Catalysed by 2-oxoisovalerate dehydrogenase E2 component (dihydrolipoyl transacylase): Dbct.
- (9Z,12Z,15Z)-Octadecatrienoic acid <=> Phosphatidylcholine. Phosphatidylcholine + H2O <=> 1-Acyl-sn-glycero-3-phosphocholine + (9Z,12Z,15Z)-Octadecatrienoic acid (R07859, EC 3.1.1.4). Catalysed by secretory phospholipase A2: GXIVsPLA2 (123713523), 123718062; phospholipase B1, membrane-associated: 123709242; calcium-independent phospholipase A2: iPLA2-VIA (123715538).
- Phosphatidylcholine <=> Phosphatidate. Phosphatidylcholine + H2O <=> Phosphatidate + Choline (R01310, EC 3.1.4.4). Catalysed by phospholipase D1/2: Pld (123710917); phospholipase D3/4: 123713562.
- Phosphatidylcholine <=> Phosphatidylserine. Phosphatidylcholine + L-Serine <=> Phosphatidylserine + Choline (R07377). Catalysed by phosphatidylserine synthase 1: l(3)77CDf (123711636).
- Phenylpyruvate <=> 2-Hydroxyphenylacetate. Phenylpyruvate + Oxygen <=> 2-Hydroxyphenylacetate + CO2 (R01372, EC 1.13.11.27). Catalysed by 4-hydroxyphenylpyruvate dioxygenase: 123709565, 123709887, 123710247.
- Phenylpyruvate <=> 2-Hydroxy-3-phenylpropenoate (R01378, EC 5.3.2.1). Catalysed by phenylpyruvate tautomerase: Mif (123713198).
- Phenylacetic acid <=> Phenylacetaldehyde. Phenylacetaldehyde + NAD+ + H2O <=> Phenylacetic acid + NADH + H+ (R02536, EC 1.2.1.5). Catalysed by aldehyde dehydrogenase (NAD(P)+): Aldh-III.
- Phenylacetic acid <=> Phenylacetaldehyde. Phenylacetaldehyde + NADP+ + H2O <=> Phenylacetic acid + NADPH + H+ (R02537, EC 1.2.1.5). Catalysed by aldehyde dehydrogenase (NAD(P)+): Aldh-III.
- L-Phenylalanine <=> Phenethylamine. L-Phenylalanine <=> Phenethylamine + CO2 (R00699, EC 4.1.1.28). Catalysed by aromatic-L-amino-acid/L-tryptophan decarboxylase: 123712643.
- L-Phenylalanine <=> L-Tyrosine. Tetrahydrobiopterin + L-Phenylalanine + Oxygen <=> Dihydrobiopterin + L-Tyrosine + H2O (R01795, EC 1.14.16.1). Catalysed by phenylalanine-4-hydroxylase: 123718886.
- L-Tyrosine + 3,4-Dihydroxy-L-phenylalanine <=> Dopaquinone. 3,4-Dihydroxy-L-phenylalanine + L-Tyrosine + Oxygen <=> Dopaquinone + 3,4-Dihydroxy-L-phenylalanine + H2O (R02078, EC 1.14.18.1). Catalysed by tyrosinase: PPO2, PPO1.
- 3-(4-Hydroxyphenyl)pyruvate <=> 2-Hydroxy-3-(4-hydroxyphenyl)propenoate (R03342, EC 5.3.2.1). Catalysed by phenylpyruvate tautomerase: Mif.
- 4-Hydroxyphenylacetaldehyde <=> 4-Hydroxyphenylacetate. 4-Hydroxyphenylacetaldehyde + NAD+ + H2O <=> 4-Hydroxyphenylacetate + NADH + H+ (R02695, EC 1.2.1.5). Catalysed by aldehyde dehydrogenase (NAD(P)+): Aldh-III.
- 4-Hydroxyphenylacetaldehyde <=> 4-Hydroxyphenylacetate. 4-Hydroxyphenylacetaldehyde + NADP+ + H2O <=> 4-Hydroxyphenylacetate + NADPH + H+ (R02697, EC 1.2.1.5). Catalysed by aldehyde dehydrogenase (NAD(P)+): Aldh-III.
- Caffeate <=> Caffeoyl-CoA. ATP + Caffeate + CoA <=> AMP + Diphosphate + Caffeoyl-CoA (R01943, EC 6.2.1.12). Catalysed by 4-coumarate--CoA ligase: 123714264, 123718223.
- Ferulate <=> Feruloyl-CoA. ATP + Ferulate + CoA <=> AMP + Diphosphate + Feruloyl-CoA (R02194, EC 6.2.1.12). Catalysed by 4-coumarate--CoA ligase: 123714264, 123718223.
- Sinapate <=> Sinapoyl-CoA. ATP + Sinapate + CoA <=> AMP + Diphosphate + Sinapoyl-CoA (R02221, EC 6.2.1.12). Catalysed by 4-coumarate--CoA ligase: 123714264, 123718223.
- 5-Hydroxyferulic acid <=> 5-Hydroxyferuloyl-CoA. 5-Hydroxyferulic acid + CoA + ATP <=> 5-Hydroxyferuloyl-CoA + AMP + Diphosphate (R06583, EC 6.2.1.12). Catalysed by 4-coumarate--CoA ligase: 123714264, 123718223.
- 4-Coumaryl alcohol <=> p-Hydroxyphenyl lignin (R04007, EC 1.11.1.7). Catalysed by peroxiredoxin 6: Prx6a (123718910).
- Coniferyl alcohol <=> Guaiacyl lignin (R02596, EC 1.11.1.7). Catalysed by peroxiredoxin 6: Prx6a.
- Sinapyl alcohol <=> Syringyl lignin (R03919, EC 1.11.1.7). Catalysed by peroxiredoxin 6: Prx6a.
- 2,3-Bisphospho-D-glycerate <=> 2-Phospho-D-glycerate. 2,3-Bisphospho-D-glycerate + H2O <=> 2-Phospho-D-glycerate + Orthophosphate (R09532, EC 3.1.3.80). Catalysed by multiple inositol-polyphosphate phosphatase / 2,3-bisphosphoglycerate 3-phosphatase: 123708401, 123709882, Mipp2 (123720573).
- D-Ribulose 5-phosphate <=> D-Ribulose. ATP + D-Ribulose <=> ADP + D-Ribulose 5-phosphate (R01526, EC 2.7.1.47). Catalysed by D-ribulokinase: 123719973.
- GMP <=> GDP. GDP + H2O <=> GMP + Orthophosphate (R00328, EC 3.6.1.6). Catalysed by ectonucleoside triphosphate diphosphohydrolase 5/6: NTPase (123709860); soluble calcium-activated nucleotidase 1: 123708798.
- Guanosine 3'-diphosphate 5'-triphosphate <=> Guanosine 3',5'-bis(diphosphate). Guanosine 3'-diphosphate 5'-triphosphate + H2O <=> Guanosine 3',5'-bis(diphosphate) + Orthophosphate (R03409, EC 3.6.1.11). Catalysed by exopolyphosphatase: pn (123715363).
- GDP <=> GTP. GTP + Pyruvate <=> GDP + Phosphoenolpyruvate (R00430, EC 2.7.1.40). Catalysed by pyruvate kinase: 123707666, 123711433.
- GTP <=> 3',5'-Cyclic GMP. GTP <=> 3',5'-Cyclic GMP + Diphosphate (R00434, EC 4.6.1.1, 4.6.1.2). Catalysed by guanylate cyclase, other: 123710585, Gyc32E (123712241), Gyc88E (123715746); adenylate cyclase 1: rut (123720704); adenylate cyclase 2: Adcy2 (123709733); adenylate cyclase 3: Ac3 (123712606); adenylate cyclase 5: 123718791; adenylate cyclase 8: Adcy8 (123708464); adenylate cyclase 9: Ac13E (123714841); adenylate cyclase 10: DhpD (123709424), 123716443; guanylate cyclase soluble subunit alpha: Gycalpha99B (123713995); guanylate cyclase soluble subunit beta: Gycbeta100B (123712117); guanylate cyclase 2F: 123708961; atrial natriuretic peptide receptor 1: Gcy (123709414), 123716449.
- 3',5'-Cyclic GMP <=> GMP. 3',5'-Cyclic GMP + H2O <=> GMP (R01234, EC 3.1.4.17, 3.1.4.35). Catalysed by dual 3',5'-cyclic-AMP and -GMP phosphodiesterase 11: Pde11 (123713873); calcium/calmodulin-dependent 3',5'-cyclic nucleotide phosphodiesterase: Pde1c (123707300); retinal rod rhodopsin-sensitive cGMP 3',5'-cyclic phosphodiesterase subunit delta: PrBP (123711247); cGMP-specific 3',5'-cyclic phosphodiesterase, invertebrate: 123720128; cGMP-dependent 3',5'-cyclic phosphodiesterase: 123708446; cAMP and cAMP-inhibited cGMP 3',5'-cyclic phosphodiesterase 10: 123717219.
- Xanthosine 5'-phosphate <=> Xanthosine. Xanthosine 5'-phosphate + H2O <=> Xanthosine + Orthophosphate (R02719, EC 3.1.3.5). Catalysed by 5'-nucleotidase: 123706910, Nt5b.
- Xanthosine <=> Xanthine. Xanthosine + Orthophosphate <=> Xanthine + alpha-D-Ribose 1-phosphate (R02297, EC 2.4.2.1). Catalysed by purine-nucleoside phosphorylase: 123709442.
- 1,7-Dimethylxanthine <=> 1,7-Dimethyluric acid. 1,7-Dimethylxanthine + Oxygen + H2O <=> 1,7-Dimethyluric acid + Hydrogen peroxide (R07977, EC 1.17.3.2). Catalysed by xanthine dehydrogenase/oxidase: 123708067, ry, 123708957, 123710387, 123711913, 123713437.
- dGTP <=> dGMP. dGTP + H2O <=> dGMP + Diphosphate (R01855, EC 3.6.1.-). Catalysed by XTP/dITP diphosphohydrolase: 123708780.
- Deoxyguanosine <=> dGMP. ATP + Deoxyguanosine <=> ADP + dGMP (R01967, EC 2.7.1.145). Catalysed by deoxynucleoside kinase: 123708340, 123714501.
- Deoxyguanosine <=> dGMP. dGMP + H2O <=> Deoxyguanosine + Orthophosphate (R01968, EC 3.1.3.5, 3.1.3.89). Catalysed by 5'-nucleotidase: 123706910, Nt5b; 5'-deoxynucleotidase: 123716230.
- Deoxyguanosine <=> Guanine. Deoxyguanosine + Orthophosphate <=> Guanine + 2-Deoxy-D-ribose 1-phosphate (R01969, EC 2.4.2.1). Catalysed by purine-nucleoside phosphorylase: 123709442.
- Dihydrofolate <=> Folate. Dihydrofolate + NAD+ <=> Folate + NADH + H+ (R02235, EC 1.5.1.3). Catalysed by dihydrofolate reductase: Dhfr.
- Folate <=> Tetrahydrofolate. Tetrahydrofolate + 2 NAD+ <=> Folate + 2 NADH + 2 H+ (R00937, EC 1.5.1.3). Catalysed by dihydrofolate reductase: Dhfr.
- Tetrahydrofolate <=> 10-Formyltetrahydrofolate. 10-Formyltetrahydrofolate + NADP+ + H2O <=> Tetrahydrofolate + CO2 + NADPH + H+ (R00941, EC 1.5.1.6). Catalysed by formyltetrahydrofolate dehydrogenase: 123710074.
- Tetrahydrofolate <=> 5,10-Methenyltetrahydrofolate. 5'-Phosphoribosylglycinamide + 5,10-Methenyltetrahydrofolate + H2O <=> 5'-Phosphoribosyl-N-formylglycinamide + Tetrahydrofolate (R04326, EC 2.1.2.2). Catalysed by phosphoribosylamine--glycine ligase / phosphoribosylglycinamide formyltransferase / phosphoribosylformylglycinamidine cyclo-ligase: Gart.
- Folate <=> Tetrahydrofolate. Tetrahydrofolate + 2 NADP+ <=> Folate + 2 NADPH + 2 H+ (R00940, EC 1.5.1.3). Catalysed by dihydrofolate reductase: Dhfr.
- Dihydrofolate <=> Folate. Dihydrofolate + NADP+ <=> Folate + NADPH + H+ (R02236, EC 1.5.1.3). Catalysed by dihydrofolate reductase: Dhfr.
- Methanethiol <=> Hydrogen sulfide. Methanethiol + Oxygen + H2O <=> Hydrogen sulfide + Formaldehyde + Hydrogen peroxide (R01851, EC 1.8.3.4). Catalysed by methanethiol oxidase: 123710091.
- AMP <=> Adenosine. ATP + Adenosine <=> ADP + AMP (R00185, EC 2.7.1.20). Catalysed by adenosine kinase: Adk2 (123713015).
- Adenosine <=> Adenine. Adenosine + Orthophosphate <=> Adenine + alpha-D-Ribose 1-phosphate (R01561, EC 2.4.2.1). Catalysed by purine-nucleoside phosphorylase: 123709442.
- AMP <=> Adenine. AMP + Diphosphate <=> Adenine + 5-Phospho-alpha-D-ribose 1-diphosphate (R00190, EC 2.4.2.7). Catalysed by adenine phosphoribosyltransferase: Aprt (123711056).
- P1,P4-Bis(5'-adenosyl)tetraphosphate <=> ATP. P1,P4-Bis(5'-adenosyl)tetraphosphate + H2O <=> ATP + AMP (R00184, EC 3.6.1.17). Catalysed by bis(5'-nucleosidyl)-tetraphosphatase: Apf (123715900).
- ATP <=> 3',5'-Cyclic AMP. ATP <=> 3',5'-Cyclic AMP + Diphosphate (R00089, EC 4.6.1.1). Catalysed by adenylate cyclase 1: rut; adenylate cyclase 2: Adcy2; adenylate cyclase 3: Ac3; adenylate cyclase 5: 123718791; adenylate cyclase 8: Adcy8; adenylate cyclase 9: Ac13E; adenylate cyclase 10: DhpD, 123716443.
- 3',5'-Cyclic AMP <=> AMP. 3',5'-Cyclic AMP + H2O <=> AMP (R00191, EC 3.1.4.17, 3.1.4.53). Catalysed by cAMP-specific phosphodiesterase 4: dnc (123706971); dual 3',5'-cyclic-AMP and -GMP phosphodiesterase 11: Pde11; calcium/calmodulin-dependent 3',5'-cyclic nucleotide phosphodiesterase: Pde1c; cGMP-dependent 3',5'-cyclic phosphodiesterase: 123708446; high affinity cAMP-specific and IBMX-insensitive 3',5'-cyclic phosphodiesterase 8: Pde8 (123716017); cAMP and cAMP-inhibited cGMP 3',5'-cyclic phosphodiesterase 10: 123717219.
- dATP <=> dADP. dATP + Pyruvate <=> dADP + Phosphoenolpyruvate (R01138, EC 2.7.1.40). Catalysed by pyruvate kinase: 123707666, 123711433.
- dADP <=> dAMP. ATP + dAMP <=> ADP + dADP (R01547, EC 2.7.4.3). Catalysed by adenylate kinase: Ak1, Ak2; adenylate kinase: Ak6.
- dAMP <=> Deoxyadenosine. dAMP + H2O <=> Deoxyadenosine + Orthophosphate (R02088, EC 3.1.3.5, 3.1.3.89). Catalysed by 5'-nucleotidase: 123706910, Nt5b; 5'-deoxynucleotidase: 123716230.
- Deoxyadenosine <=> Deoxyinosine. Deoxyadenosine + H2O <=> Deoxyinosine + Ammonia (R02556, EC 3.5.4.4). Catalysed by adenosine deaminase CECR1: 123713254, 123713456, 123713755.
- Deoxyadenosine <=> Adenine. Deoxyadenosine + Orthophosphate <=> Adenine + 2-Deoxy-D-ribose 1-phosphate (R02557, EC 2.4.2.1). Catalysed by purine-nucleoside phosphorylase: 123709442.
- dAMP <=> Deoxyadenosine. ATP + Deoxyadenosine <=> ADP + dAMP (R02089, EC 2.7.1.145). Catalysed by deoxynucleoside kinase: 123708340, 123714501.
- Sulfite <=> Sulfate. Sulfite + Oxygen + H2O <=> Sulfate + Hydrogen peroxide (R00533, EC 1.8.3.1). Catalysed by sulfite oxidase: shop (123713948).
- Hydrogen sulfide <=> S-Sulfanylglutathione. Hydrogen sulfide + Glutathione + Quinone <=> S-Sulfanylglutathione + Hydroquinone (R11929, EC 1.8.5.8). Catalysed by eukaryotic sulfide quinone oxidoreductase: Sqor (123708011), 123708012.
- S-Sulfanylglutathione <=> Sulfite. S-Sulfanylglutathione + Oxygen + H2O <=> Glutathione + Sulfite (R08678, EC 1.13.11.18). Catalysed by sulfur dioxygenase: 123714575.
- 1-(5'-Phosphoribosyl)-5-amino-4-imidazolecarboxamide <=> 5-Amino-4-imidazolecarboxyamide. 1-(5'-Phosphoribosyl)-5-amino-4-imidazolecarboxamide + Diphosphate <=> 5-Amino-4-imidazolecarboxyamide + 5-Phospho-alpha-D-ribose 1-diphosphate (R04378, EC 2.4.2.7). Catalysed by adenine phosphoribosyltransferase: Aprt.
- Hypoxanthine <=> Deoxyinosine. Deoxyinosine + Orthophosphate <=> Hypoxanthine + 2-Deoxy-D-ribose 1-phosphate (R02748, EC 2.4.2.1). Catalysed by purine-nucleoside phosphorylase: 123709442.
- IMP <=> GMP. IMP + Ammonia + NADP+ <=> GMP + NADPH + H+ (R01134, EC 1.7.1.7). Catalysed by GMP reductase: 123706633.
- Dimethylallyl diphosphate <=> tRNA containing 6-isopentenyladenosine. Dimethylallyl diphosphate + tRNA adenine <=> Diphosphate + tRNA containing 6-isopentenyladenosine (R01122, EC 2.5.1.75). Catalysed by tRNA dimethylallyltransferase: 123710373.
- 3-Methyl-2-oxobutanoic acid <=> [Dihydrolipoyllysine-residue (2-methylpropanoyl)transferase] S-(2-methylpropanoyl)dihydrolipoyllysine. 3-Methyl-2-oxobutanoic acid + Enzyme N6-(lipoyl)lysine <=> [Dihydrolipoyllysine-residue (2-methylpropanoyl)transferase] S-(2-methylpropanoyl)dihydrolipoyllysine + CO2 (R01701, EC 1.2.4.4). Catalysed by 2-oxoisovalerate dehydrogenase E1 component subunit alpha: BckdhA; 2-oxoisovalerate dehydrogenase E1 component subunit beta: BckdhB.
- 2-Oxobutanoate <=> 2-(alpha-Hydroxypropyl)thiamine diphosphate. 2-Oxobutanoate + Thiamin diphosphate <=> 2-(alpha-Hydroxypropyl)thiamine diphosphate + CO2 (R10996, EC 1.2.4.4). Catalysed by 2-oxoisovalerate dehydrogenase E1 component subunit alpha: BckdhA; 2-oxoisovalerate dehydrogenase E1 component subunit beta: BckdhB.
- 2-(alpha-Hydroxypropyl)thiamine diphosphate <=> Enzyme N6-(S-propyldihydrolipoyl)lysine. 2-(alpha-Hydroxypropyl)thiamine diphosphate + Enzyme N6-(lipoyl)lysine <=> Enzyme N6-(S-propyldihydrolipoyl)lysine + Thiamin diphosphate (R10997, EC 1.2.4.4). Catalysed by 2-oxoisovalerate dehydrogenase E1 component subunit alpha: BckdhA; 2-oxoisovalerate dehydrogenase E1 component subunit beta: BckdhB.
- (S)-3-Methyl-2-oxopentanoic acid <=> [Dihydrolipoyllysine-residue (2-methylpropanoyl)transferase] S-(2-methylbutanoyl)dihydrolipoyllysine. (S)-3-Methyl-2-oxopentanoic acid + Enzyme N6-(lipoyl)lysine <=> [Dihydrolipoyllysine-residue (2-methylpropanoyl)transferase] S-(2-methylbutanoyl)dihydrolipoyllysine + CO2 (R04225, EC 1.2.4.4). Catalysed by 2-oxoisovalerate dehydrogenase E1 component subunit alpha: BckdhA; 2-oxoisovalerate dehydrogenase E1 component subunit beta: BckdhB.
- (S)-2-Methylbutanoyl-CoA <=> [Dihydrolipoyllysine-residue (2-methylpropanoyl)transferase] S-(2-methylbutanoyl)dihydrolipoyllysine. (S)-2-Methylbutanoyl-CoA + Enzyme N6-(dihydrolipoyl)lysine <=> CoA + [Dihydrolipoyllysine-residue (2-methylpropanoyl)transferase] S-(2-methylbutanoyl)dihydrolipoyllysine (R03174, EC 2.3.1.168). Catalysed by 2-oxoisovalerate dehydrogenase E2 component (dihydrolipoyl transacylase): Dbct.
- D-Fructose <=> D-Fructose 6-phosphate. ATP + D-Fructose <=> ADP + D-Fructose 6-phosphate (R00760, EC 2.7.1.1). Catalysed by hexokinase: 123710807, Hex-A, 123719054.
- D-Fructose 1-phosphate <=> Glycerone phosphate. D-Fructose 1-phosphate <=> Glycerone phosphate + D-Glyceraldehyde (R02568, EC 4.1.2.13). Catalysed by fructose-bisphosphate aldolase, class I: 123710306, Ald1.
- alpha-D-Glucose <=> beta-D-Glucose (R01602, EC 5.1.3.3). Catalysed by aldose 1-epimerase: 123711667.
- beta-D-Glucose <=> beta-D-Glucose 6-phosphate. ATP + beta-D-Glucose <=> ADP + beta-D-Glucose 6-phosphate (R01600, EC 2.7.1.1). Catalysed by hexokinase: 123710807, Hex-A, 123719054.
- beta-D-Glucose <=> beta-D-Glucose 6-phosphate. beta-D-Glucose + ADP <=> beta-D-Glucose 6-phosphate + AMP (R09086, EC 2.7.1.147). Catalysed by ADP-dependent glucokinase: 123713242.
- CMP <=> Cytidine. CMP + H2O <=> Cytidine + Orthophosphate (R00511, EC 3.1.3.5, 3.1.3.91). Catalysed by 5'-nucleotidase: 123706910, Nt5b; 7-methylguanosine nucleotidase: cN-IIIB (123712034).
- Cytidine <=> Uridine. Cytidine + H2O <=> Uridine + Ammonia (R01878, EC 3.5.4.5). Catalysed by cytidine deaminase: 123712826.
- Malonate <=> Malonyl-CoA. ATP + Malonate + CoA <=> AMP + Diphosphate + Malonyl-CoA (R12300, EC 6.2.1.76, 6.2.1.-). Catalysed by malonyl-CoA/methylmalonyl-CoA synthetase: Acsf3.
- Uracil <=> Pseudouridine 5'-phosphate. Uracil + D-Ribose 5-phosphate <=> Pseudouridine 5'-phosphate + H2O (R01055, EC 4.2.1.70). Catalysed by pseudouridylate synthase / pseudouridine kinase: 123717610.
- CMP <=> Cytidine. ATP + Cytidine <=> ADP + CMP (R00513, EC 2.7.1.48). Catalysed by uridine kinase: l(2)k01209 (123715828), Uck (123720145).
- CMP <=> Cytidine. UTP + Cytidine <=> UDP + CMP (R00516). Catalysed by uridine kinase: l(2)k01209, Uck.
- CMP <=> Cytidine. GTP + Cytidine <=> GDP + CMP (R00517, EC 2.7.1.48). Catalysed by uridine kinase: l(2)k01209, Uck.
- CMP <=> Cytidine. dATP + Cytidine <=> dADP + CMP (R01548). Catalysed by uridine kinase: l(2)k01209, Uck.
- CMP <=> Cytidine. dGTP + Cytidine <=> dGDP + CMP (R02091). Catalysed by uridine kinase: l(2)k01209, Uck.
- CMP <=> Cytidine. dCTP + Cytidine <=> dCDP + CMP (R02371). Catalysed by uridine kinase: l(2)k01209, Uck.
- CMP <=> Cytidine. dUTP + Cytidine <=> dUDP + CMP (R02372). Catalysed by uridine kinase: l(2)k01209, Uck.
- CDP <=> CMP. ATP + CMP <=> ADP + CDP (R00512, EC 2.7.4.14). Catalysed by UMP-CMP kinase: Dak1.
- dUDP <=> dUMP. ATP + dUMP <=> ADP + dUDP (R02098, EC 2.7.4.9). Catalysed by dTMP kinase: 123711949.
- dUMP <=> dCMP. dCMP + H2O <=> dUMP + Ammonia (R01663, EC 3.5.4.12). Catalysed by dCMP deaminase: 123712561.
- D-Proline <=> 1-Pyrroline-2-carboxylate. D-Proline + Oxygen <=> 1-Pyrroline-2-carboxylate + Hydrogen peroxide (R02894, EC 1.4.3.3). Catalysed by D-amino-acid oxidase: Daao2.
- L-Serine <=> L-Cysteine. L-Serine + Hydrogen sulfide <=> L-Cysteine + H2O (R00891, EC 4.2.1.22). Catalysed by cystathionine beta-synthase: 123716618, 123716619.
- L-Serine <=> 5,10-Methylenetetrahydromethanopterin. L-Serine + 5,6,7,8-Tetrahydromethanopterin <=> 5,10-Methylenetetrahydromethanopterin + Glycine + H2O (R09099, EC 2.1.2.1). Catalysed by glycine hydroxymethyltransferase: Shmt.
- UDP-N-acetyl-alpha-D-glucosamine <=> Chitin. UDP-N-acetyl-alpha-D-glucosamine + Chitin <=> UDP + Chitin (R02335, EC 2.4.1.16). Catalysed by chitin synthase: 123711644, kkv (123712598).
- Chitin <=> N-Acetyl-D-glucosamine. Chitin + H2O <=> N-Acetyl-D-glucosamine + Chitin (R01206, EC 3.2.1.14). Catalysed by chitinase: Cht5 (123710197), 123711337, Cht7 (123712637), Cht2 (123717121), Cht11 (123720765).
- Chitin <=> Chitobiose. Chitin + H2O <=> Chitobiose + Chitin (R02334, EC 3.2.1.14). Catalysed by chitinase: Cht5, 123711337, Cht7, Cht2, Cht11.
- Chitobiose <=> N-Acetyl-D-glucosamine. Chitobiose + H2O <=> 2 N-Acetyl-D-glucosamine (R00022, EC 3.2.1.52). Catalysed by hexosaminidase: Hexo2, 123716128, 123716129, 123716130, Hexo1.
- Uroporphyrinogen I <=> Coproporphyrinogen I. Uroporphyrinogen I <=> Coproporphyrinogen I + 4 CO2 (R04972, EC 4.1.1.37). Catalysed by uroporphyrinogen decarboxylase: Urod.
- Heme <=> Biliverdin. Heme + 3 [Reduced NADPH---hemoprotein reductase] + 3 Oxygen <=> Biliverdin + CO + Fe2+ + 3 [Oxidized NADPH---hemoprotein reductase] + 3 H2O (R00311, EC 1.14.14.18). Catalysed by heme oxygenase 2: Ho (123710776).
- Heme <=> Cytochrome c. Cytochrome c <=> Apocytochrome c + Heme (R02480, EC 4.4.1.17). Catalysed by cytochrome c heme-lyase: Cchl (123707823).
